# Degradation of aromatic compounds - Acidiferrobacter thiooxydans
KEGG pathway aty01220
Organism: Acidiferrobacter thiooxydans (Prokaryotes > Bacteria > other Gammaproteobacteria > Acidiferrobacter)
The steps and any description are KEGG's general ones. This genome's genes are matched to them by orthology.
Only part of this genome's gene assignments is listed here.
Class: Pathway map

Reactions
* epsilon-Caprolactone => 6-Hydroxyhexanoic acid. epsilon-Caprolactone + H2O <=> 6-Hydroxyhexanoic acid (R03751, EC 3.1.1.17). Catalysed by gluconolactonase: A9R16_011050.
* 1-Hydroxymethylnaphthalene => 1-Naphthaldehyde. 1-Hydroxymethylnaphthalene + NAD+ <=> 1-Naphthaldehyde + NADH + H+ (R06917, EC 1.1.1.1). Catalysed by S-(hydroxymethyl)glutathione dehydrogenase / alcohol dehydrogenase: A9R16_004560.
* (2-Naphthyl)methanol => 2-Naphthaldehyde. (2-Naphthyl)methanol + NAD+ <=> 2-Naphthaldehyde + NADH + H+ (R06927, EC 1.1.1.1). Catalysed by S-(hydroxymethyl)glutathione dehydrogenase / alcohol dehydrogenase: A9R16_004560.
